A KEGG organism pathway
Organism: Methylobacterium radiodurans (Prokaryotes > Bacteria > Alphaproteobacteria > Methylobacterium) (part 3 of 3)
Projected from a reference pathway through KEGG orthologs, so not all of it need apply to this organism.

## Further reactions
* 2-Polyprenyl-6-methoxyphenol <=> 2-Polyprenyl-6-methoxy-1,4-benzoquinone. 2-Polyprenyl-6-methoxyphenol + Oxygen <=> 2-Polyprenyl-6-methoxy-1,4-benzoquinone + H2O (R08773, EC 1.14.13.-). Catalysed by 2-octaprenyl-6-methoxyphenol hydroxylase: DK427_12645, DK427_17760.
* 2-Polyprenyl-6-methoxy-1,4-benzoquinone <=> 2-Polyprenyl-3-methyl-6-methoxy-1,4-benzoquinone. 2-Polyprenyl-6-methoxy-1,4-benzoquinone + S-Adenosyl-L-methionine <=> 2-Polyprenyl-3-methyl-6-methoxy-1,4-benzoquinone + S-Adenosyl-L-homocysteine (R08774). Catalysed by demethylmenaquinone methyltransferase / 2-methoxy-6-polyprenyl-1,4-benzoquinol methylase: DK427_24545.
* D-Fructose 1,6-bisphosphate <=> Glycerone phosphate + D-Glyceraldehyde 3-phosphate (R01068, EC 4.1.2.13). Catalysed by fructose-bisphosphate aldolase, class II: DK427_01315.
* D-Glyceraldehyde 3-phosphate <=> Glycerone phosphate (R01015, EC 5.3.1.1). Catalysed by triosephosphate isomerase (TIM): DK427_04005.
* D-Glyceraldehyde 3-phosphate <=> 3-Phospho-D-glyceroyl phosphate. D-Glyceraldehyde 3-phosphate + Orthophosphate + NAD+ <=> 3-Phospho-D-glyceroyl phosphate + NADH + H+ (R01061, EC 1.2.1.12). Catalysed by glyceraldehyde 3-phosphate dehydrogenase (phosphorylating): gap (DK427_01330).
* D-Glyceraldehyde 3-phosphate + D-Fructose 6-phosphate <=> D-Erythrose 4-phosphate + D-Xylulose 5-phosphate. D-Fructose 6-phosphate + D-Glyceraldehyde 3-phosphate <=> D-Erythrose 4-phosphate + D-Xylulose 5-phosphate (R01067, EC 2.2.1.1). Catalysed by transketolase: tkt (DK427_15850).
* D-Glyceraldehyde 3-phosphate + Sedoheptulose 7-phosphate <=> D-Xylulose 5-phosphate + D-Ribose 5-phosphate. Sedoheptulose 7-phosphate + D-Glyceraldehyde 3-phosphate <=> D-Ribose 5-phosphate + D-Xylulose 5-phosphate (R01641, EC 2.2.1.1). Catalysed by transketolase: tkt.
* D-Ribose 5-phosphate <=> 5-Phospho-alpha-D-ribose 1-diphosphate. ATP + D-Ribose 5-phosphate <=> AMP + 5-Phospho-alpha-D-ribose 1-diphosphate (R01049, EC 2.7.6.1). Catalysed by ribose-phosphate pyrophosphokinase: DK427_17060.
* D-Ribose 5-phosphate <=> D-Ribulose 5-phosphate (R01056, EC 5.3.1.6). Catalysed by ribose 5-phosphate isomerase A: DK427_10730.
* D-Glyceraldehyde 3-phosphate + Sedoheptulose 7-phosphate <=> D-Erythrose 4-phosphate + D-Fructose 6-phosphate. Sedoheptulose 7-phosphate + D-Glyceraldehyde 3-phosphate <=> D-Erythrose 4-phosphate + D-Fructose 6-phosphate (R08575, EC 2.2.1.2). Catalysed by transaldolase / glucose-6-phosphate isomerase: tal (DK427_15845).
* D-Fructose 6-phosphate <=> D-Fructose 1,6-bisphosphate. D-Fructose 1,6-bisphosphate + H2O <=> D-Fructose 6-phosphate + Orthophosphate (R00762, EC 3.1.3.11). Catalysed by fructose-1,6-bisphosphatase I: DK427_03425; fructose-1,6-bisphosphatase II / sedoheptulose-1,7-bisphosphatase: glpX (DK427_18915).
* 2-Oxoadipate <=> Glutaryl-CoA. 2-Oxoadipate + CoA + NAD+ <=> Glutaryl-CoA + CO2 + NADH + H+ (R01933, EC 1.2.1.-). Catalysed by dihydrolipoyl dehydrogenase: DK427_01965, lpdA, DK427_12520; 2-oxoglutarate dehydrogenase E2 component (dihydrolipoamide succinyltransferase): DK427_01955.
* Glutaryl-CoA <=> Crotonoyl-CoA. Glutaryl-CoA + Electron-transferring flavoprotein <=> Crotonoyl-CoA + Reduced electron-transferring flavoprotein + CO2 (R02488, EC 1.3.8.6). Catalysed by glutaryl-CoA dehydrogenase: DK427_02315.
* Indole <=> L-Tryptophan. L-Serine + Indole <=> L-Tryptophan + H2O (R00674, EC 4.2.1.20). Catalysed by tryptophan synthase alpha chain: DK427_06265; tryptophan synthase beta chain: trpB.
* L-Arginine <=> Urea + L-Ornithine. L-Arginine + H2O <=> L-Ornithine + Urea (R00551, EC 3.5.3.1). Catalysed by arginase: rocF (DK427_22075).
* Urea-1-carboxylate <=> CO2. Urea-1-carboxylate + H2O <=> 2 CO2 + 2 Ammonia (R00005, EC 3.5.1.54). Catalysed by allophanate hydrolase: atzF (DK427_16785).
* Propanoyl-CoA <=> (S)-Methylmalonyl-CoA. ATP + Propanoyl-CoA + HCO3- <=> ADP + Orthophosphate + (S)-Methylmalonyl-CoA (R01859, EC 6.4.1.3). Catalysed by propionyl-CoA carboxylase alpha subunit: DK427_15340; propionyl-CoA carboxylase beta subunit: DK427_24965.
* Prephenate <=> 3-(4-Hydroxyphenyl)pyruvate. Prephenate + NAD+ <=> 3-(4-Hydroxyphenyl)pyruvate + CO2 + NADH + H+ (R01728, EC 1.3.1.12). Catalysed by cyclohexadieny/prephenate dehydrogenase: DK427_06840; prephenate dehydrogenase: DK427_14780.
* Isocitrate <=> Oxalosuccinate. Isocitrate + NADP+ <=> Oxalosuccinate + NADPH + H+ (R01899, EC 1.1.1.42). Catalysed by isocitrate dehydrogenase: DK427_02260.
* Oxalosuccinate <=> 2-Oxoglutarate. Oxalosuccinate <=> 2-Oxoglutarate + CO2 (R00268, EC 1.1.1.42). Catalysed by isocitrate dehydrogenase: DK427_02260.
* (S)-Malate <=> Oxaloacetate. (S)-Malate + Quinone <=> Oxaloacetate + Hydroquinone (R00361, EC 1.1.5.4). Catalysed by malate dehydrogenase (quinone): mqo (DK427_19275).
* (S)-Malate <=> Fumarate. (S)-Malate <=> Fumarate + H2O (R01082, EC 4.2.1.2). Catalysed by fumarate hydratase subunit alpha: DK427_21075; fumarate hydratase, class II: fumC (DK427_03000).
* D-Glucose 1-phosphate <=> alpha-D-Glucose 6-phosphate (R00959, EC 5.4.2.2). Catalysed by phosphoglucomutase: DK427_02605.
* alpha-D-Glucose 6-phosphate <=> beta-D-Glucose 6-phosphate (R02739, EC 5.3.1.9). Catalysed by transaldolase / glucose-6-phosphate isomerase: tal.
* beta-D-Glucose 6-phosphate <=> D-Glucono-1,5-lactone 6-phosphate. beta-D-Glucose 6-phosphate + NADP+ <=> D-Glucono-1,5-lactone 6-phosphate + NADPH + H+ (R02736, EC 1.1.1.363, 1.1.1.49). Catalysed by glucose-6-phosphate 1-dehydrogenase: DK427_03090, zwf (DK427_03520).
* D-Glucono-1,5-lactone 6-phosphate <=> 6-Phospho-D-gluconate. D-Glucono-1,5-lactone 6-phosphate + H2O <=> 6-Phospho-D-gluconate (R02035, EC 3.1.1.31). Catalysed by 6-phosphogluconolactonase: pgl (DK427_15835).
* 6-Phospho-D-gluconate <=> D-Ribulose 5-phosphate. 6-Phospho-D-gluconate + NADP+ <=> D-Ribulose 5-phosphate + CO2 + NADPH + H+ (R01528, EC 1.1.1.44). Catalysed by 6-phosphogluconate dehydrogenase: gnd (DK427_15840).
* 6-Phospho-D-gluconate <=> D-Ribulose 5-phosphate. 6-Phospho-D-gluconate + NAD+ <=> D-Ribulose 5-phosphate + CO2 + NADH + H+ (R10221, EC 1.1.1.343). Catalysed by 6-phosphogluconate dehydrogenase: gnd.
* beta-D-Glucose 6-phosphate <=> D-Glucono-1,5-lactone 6-phosphate. beta-D-Glucose 6-phosphate + NAD+ <=> D-Glucono-1,5-lactone 6-phosphate + NADH + H+ (R10907, EC 1.1.1.363). Catalysed by glucose-6-phosphate 1-dehydrogenase: DK427_03090, zwf.
* alpha-D-Glucose 6-phosphate <=> beta-D-Fructose 6-phosphate (R02740, EC 5.3.1.9). Catalysed by transaldolase / glucose-6-phosphate isomerase: tal.
* alpha-D-Glucose 6-phosphate <=> D-Fructose 6-phosphate (R13199, EC 5.3.1.9). Catalysed by transaldolase / glucose-6-phosphate isomerase: tal.
* D-Glucose 1-phosphate <=> D-Glucose 6-phosphate (R08639, EC 5.4.2.2). Catalysed by phosphoglucomutase: DK427_02605.
* D-Glucose 6-phosphate <=> D-Glucose. ATP + D-Glucose <=> ADP + D-Glucose 6-phosphate (R00299, EC 2.7.1.2). Catalysed by glucokinase: DK427_21450.
* D-Glucono-1,5-lactone <=> D-Gluconic acid. D-Glucono-1,5-lactone + H2O <=> D-Gluconic acid (R01519, EC 3.1.1.17). Catalysed by gluconolactonase: DK427_09295, DK427_22290, DK427_25145.
* D-Gluconic acid <=> 6-Phospho-D-gluconate. ATP + D-Gluconic acid <=> ADP + 6-Phospho-D-gluconate (R01737, EC 2.7.1.12). Catalysed by gluconokinase: DK427_14390.
* D-Glucose 6-phosphate <=> D-Fructose 6-phosphate (R00771, EC 5.3.1.9). Catalysed by transaldolase / glucose-6-phosphate isomerase: tal.
* D-Glucose 6-phosphate <=> 1D-myo-Inositol 3-phosphate (R07324, EC 5.5.1.4). Catalysed by myo-inositol-1-phosphate synthase: DK427_15015, DK427_16335.
* 1D-myo-Inositol 3-phosphate <=> myo-Inositol. 1D-myo-Inositol 3-phosphate + H2O <=> myo-Inositol + Orthophosphate (R01187, EC 3.1.3.25). Catalysed by myo-inositol-1(or 4)-monophosphatase: DK427_02240, DK427_07240.
* Starch <=> D-Glucose 1-phosphate. Starch + Orthophosphate <=> Amylose + D-Glucose 1-phosphate (R02111, EC 2.4.1.1). Catalysed by glycogen phosphorylase: DK427_25305; 4-alpha-glucanotransferase: DK427_25335.
* Starch <=> Maltose + Dextrin. Starch <=> Dextrin + Maltose (R02112, EC 3.2.1.1). Catalysed by maltose alpha-D-glucosyltransferase / alpha-amylase: DK427_21275, treS (DK427_25325).
* Maltodextrin <=> Maltose. Maltodextrin + H2O <=> Maltose (R11262, EC 3.2.1.1). Catalysed by maltose alpha-D-glucosyltransferase / alpha-amylase: DK427_21275, treS.
* alpha,alpha-Trehalose <=> D-Glucose. alpha,alpha-Trehalose + Orthophosphate <=> D-Glucose + beta-D-Glucose 1-phosphate (R02727, EC 2.4.1.64). Catalysed by alpha,alpha-trehalose phosphorylase: DK427_11905.
* 1-Hydroxy-1,2-dihydrolycopene <=> 3,4-Dihydroanhydrorhodovibrin. 1-Hydroxy-1,2-dihydrolycopene + S-Adenosyl-L-methionine <=> 3,4-Dihydroanhydrorhodovibrin + S-Adenosyl-L-homocysteine (R07527, EC 2.1.1.210). Catalysed by demethylspheroidene O-methyltransferase: DK427_17905.
* 3,4-Dihydroanhydrorhodovibrin <=> 3',4'-Dihydrorhodovibrin. 3,4-Dihydroanhydrorhodovibrin + H2O <=> 3',4'-Dihydrorhodovibrin (R07528, EC 4.2.1.131). Catalysed by carotenoid 1,2-hydratase: DK427_17920.
* 3',4'-Dihydrorhodovibrin <=> 3,4,3',4'-Tetrahydrospirilloxanthin. 3',4'-Dihydrorhodovibrin + S-Adenosyl-L-methionine <=> 3,4,3',4'-Tetrahydrospirilloxanthin + S-Adenosyl-L-homocysteine (R07529, EC 2.1.1.210). Catalysed by demethylspheroidene O-methyltransferase: DK427_17905.
* L-Homoserine <=> O-Succinyl-L-homoserine. Succinyl-CoA + L-Homoserine <=> CoA + O-Succinyl-L-homoserine (R01777, EC 2.3.1.46). Catalysed by homoserine O-acetyltransferase/O-succinyltransferase: DK427_06030.
* O-Succinyl-L-homoserine <=> Succinate + L-Cystathionine. O-Succinyl-L-homoserine + L-Cysteine <=> L-Cystathionine + Succinate (R03260, EC 2.5.1.48). Catalysed by cystathionine gamma-synthase: DK427_03665.
* Succinate <=> Succinyl-CoA. ATP + Succinate + CoA <=> ADP + Orthophosphate + Succinyl-CoA (R00405, EC 6.2.1.5). Catalysed by succinyl-CoA synthetase alpha subunit: DK427_01940; succinyl-CoA synthetase beta subunit: DK427_01935.
* Succinate <=> Fumarate. Quinone + Succinate <=> Hydroquinone + Fumarate (R02164, EC 1.3.5.1). Catalysed by succinate dehydrogenase flavoprotein subunit: DK427_15275; succinate dehydrogenase iron-sulfur subunit: DK427_15280; succinate dehydrogenase cytochrome b subunit: sdhC (DK427_15265); succinate dehydrogenase membrane anchor subunit: sdhD (DK427_15270); succinate dehydrogenase flavoprotein subunit: DK427_21085; succinate dehydrogenase iron-sulfur subunit: DK427_21055; succinate dehydrogenase subunit C: DK427_21060; succinate dehydrogenase subunit D: DK427_21070.
* L-Threonine <=> Glycine. L-Threonine <=> Glycine + Acetaldehyde (R00751, EC 4.1.2.48). Catalysed by threonine aldolase: DK427_08755, DK427_09225.
* L-Threonine <=> 2-Oxobutanoate. L-Threonine <=> 2-Oxobutanoate + Ammonia (R00996, EC 4.3.1.19). Catalysed by threonine dehydratase: ilvA.
* Chlorobactene <=> Hydroxychlorobactene. Chlorobactene + H2O <=> Hydroxychlorobactene (R07543, EC 4.2.1.131). Catalysed by carotenoid 1,2-hydratase: DK427_17920.
* beta-Citronellol <=> (R)-(+)-Citronellal. beta-Citronellol + NAD+ <=> (R)-(+)-Citronellal + NADH + H+ (R10125, EC 1.1.1.-). Catalysed by citronellol/citronellal dehydrogenase: DK427_10675.
* Penicillin <=> Penicilloic acid. Penicillin + H2O <=> Penicilloic acid (R06363, EC 3.5.2.6). Catalysed by beta-lactamase class A: DK427_03840.
* Fe-coproporphyrin III <=> Coproporphyrin III. Fe-coproporphyrin III + 2 H+ <=> Coproporphyrin III + Fe2+ (R11329, EC 4.99.1.9). Catalysed by protoporphyrin/coproporphyrin ferrochelatase: DK427_21795.
* Aminofructose 6-phosphate <=> Iminoerythrose 4-phosphate. Aminofructose 6-phosphate + D-Ribose 5-phosphate <=> Iminoerythrose 4-phosphate + Sedoheptulose 7-phosphate (R06590, EC 2.2.1.1). Catalysed by transketolase: tkt.
* 4,4'-Diaponeurosporene <=> 4,4'-Diaponeurosporenic acid. 4,4'-Diaponeurosporene + 3 Reduced acceptor + 3 Oxygen <=> 4,4'-Diaponeurosporenic acid + 3 Acceptor + 4 H2O (R07654). Catalysed by diapolycopene oxygenase: DK427_17340.
* 4,4'-Diapolycopene <=> 4,4'-Diapolycopenedial. 4,4'-Diapolycopene + 4 Reduced acceptor + 4 Oxygen <=> 4,4'-Diapolycopenedial + 4 Acceptor + 6 H2O (R09671, EC 1.14.99.44). Catalysed by diapolycopene oxygenase: DK427_17340.
* AMP <=> ADP. ATP + AMP <=> 2 ADP (R00127, EC 2.7.4.3). Catalysed by adenylate kinase: DK427_18715.
* IMP <=> 1-(5'-Phosphoribosyl)-5-formamido-4-imidazolecarboxamide. IMP + H2O <=> 1-(5'-Phosphoribosyl)-5-formamido-4-imidazolecarboxamide (R01127, EC 3.5.4.10). Catalysed by phosphoribosylaminoimidazolecarboxamide formyltransferase / IMP cyclohydrolase: purH (DK427_14785).
* IMP <=> Xanthosine 5'-phosphate. IMP + NAD+ + H2O <=> Xanthosine 5'-phosphate + NADH + H+ (R01130, EC 1.1.1.205). Catalysed by IMP dehydrogenase: DK427_11520.
* Xanthosine 5'-phosphate <=> Xanthine. Xanthosine 5'-phosphate + Diphosphate <=> Xanthine + 5-Phospho-alpha-D-ribose 1-diphosphate (R02142, EC 2.4.2.8). Catalysed by hypoxanthine phosphoribosyltransferase: hpt (DK427_03385).
* Xanthosine 5'-phosphate <=> Xanthosine. Xanthosine 5'-phosphate + H2O <=> Xanthosine + Orthophosphate (R02719, EC 3.1.3.5). Catalysed by 5'/3'-nucleotidase: DK427_22705; 5'-nucleotidase / UDP-sugar diphosphatase: DK427_21785.
* Xanthosine <=> Xanthine. Xanthosine + Orthophosphate <=> Xanthine + alpha-D-Ribose 1-phosphate (R02297, EC 2.4.2.1). Catalysed by purine-nucleoside phosphorylase: DK427_01165.
* L-Asparagine <=> L-Aspartate. L-Asparagine + H2O <=> L-Aspartate + Ammonia (R00485, EC 3.5.1.1, 3.5.1.38). Catalysed by L-asparaginase: ansB (DK427_23685); glutamin-(asparagin-)ase: DK427_14455.
* Sulfate <=> Adenylyl sulfate. ATP + Sulfate <=> Diphosphate + Adenylyl sulfate (R00529, EC 2.7.7.4). Catalysed by sulfate adenylyltransferase subunit 1: DK427_15730; sulfate adenylyltransferase subunit 2: DK427_15725.
* N-Acetylornithine <=> L-Ornithine. N-Acetylornithine + H2O <=> Acetate + L-Ornithine (R00669, EC 3.5.1.16). Catalysed by acetylornithine deacetylase: argE (DK427_02470), argE (DK427_13260).
* 5-Phosphoribosylamine <=> 5-Phospho-alpha-D-ribose 1-diphosphate. 5-Phosphoribosylamine + Diphosphate + L-Glutamate <=> L-Glutamine + 5-Phospho-alpha-D-ribose 1-diphosphate + H2O (R01072, EC 2.4.2.14). Catalysed by amidophosphoribosyltransferase: DK427_07415.
* L-Leucine <=> 4-Methyl-2-oxopentanoate. L-Leucine + 2-Oxoglutarate <=> 4-Methyl-2-oxopentanoate + L-Glutamate (R01090, EC 2.6.1.42). Catalysed by branched-chain amino acid aminotransferase: DK427_03285, DK427_17530.
* Butanoyl-CoA <=> Crotonoyl-CoA. Butanoyl-CoA + FAD <=> FADH2 + Crotonoyl-CoA (R01175, EC 1.3.8.7). Catalysed by acyl-CoA dehydrogenase: DK427_02645, DK427_18935.
* alpha-D-Glucose <=> beta-D-Glucose (R01602, EC 5.1.3.3). Catalysed by aldose 1-epimerase: DK427_14820.
* beta-D-Glucose <=> beta-D-Glucose 6-phosphate. ATP + beta-D-Glucose <=> ADP + beta-D-Glucose 6-phosphate (R01600, EC 2.7.1.2). Catalysed by glucokinase: DK427_21450.
* Apo-[acyl-carrier protein] <=> Acyl-carrier protein. CoA + Apo-[acyl-carrier protein] <=> Adenosine 3',5'-bisphosphate + Acyl-carrier protein (R01625, EC 2.7.8.7). Catalysed by holo-[acyl-carrier protein] synthase: DK427_07580.
* alpha-D-Glucose <=> alpha-D-Glucose 6-phosphate. ATP + alpha-D-Glucose <=> ADP + alpha-D-Glucose 6-phosphate (R01786, EC 2.7.1.2). Catalysed by glucokinase: DK427_21450.
* (S)-3-Hydroxybutanoyl-CoA <=> Acetoacetyl-CoA. (S)-3-Hydroxybutanoyl-CoA + NAD+ <=> Acetoacetyl-CoA + NADH + H+ (R01975, EC 1.1.1.35). Catalysed by 3-hydroxyacyl-CoA dehydrogenase / enoyl-CoA hydratase / 3-hydroxybutyryl-CoA epimerase: DK427_11280.
* N-Acetylornithine <=> N-Acetyl-L-glutamate 5-semialdehyde. N-Acetylornithine + 2-Oxoglutarate <=> N-Acetyl-L-glutamate 5-semialdehyde + L-Glutamate (R02283, EC 2.6.1.11). Catalysed by acetylornithine/N-succinyldiaminopimelate aminotransferase: DK427_13235.
* (S)-3-Hydroxybutanoyl-CoA <=> Crotonoyl-CoA. (S)-3-Hydroxybutanoyl-CoA <=> Crotonoyl-CoA + H2O (R03026, EC 4.2.1.150, 4.2.1.17). Catalysed by enoyl-CoA hydratase: DK427_00840; short-chain-enoyl-CoA hydratase: DK427_09220, DK427_18890; 3-hydroxyacyl-CoA dehydrogenase / enoyl-CoA hydratase / 3-hydroxybutyryl-CoA epimerase: DK427_11280.
* (S)-2-Methylbutanoyl-CoA <=> 2-Methylbut-2-enoyl-CoA. (S)-2-Methylbutanoyl-CoA + Acceptor <=> 2-Methylbut-2-enoyl-CoA + Reduced acceptor (R03172, EC 1.3.8.7). Catalysed by acyl-CoA dehydrogenase: DK427_02645, DK427_18935.
* (S,S)-Butane-2,3-diol <=> (S)-Acetoin. (S,S)-Butane-2,3-diol + NAD+ <=> (S)-Acetoin + NADH + H+ (R03707, EC 1.1.1.76). Catalysed by meso-butanediol dehydrogenase / (S,S)-butanediol dehydrogenase / diacetyl reductase: DK427_05525, DK427_16470.
* 5-Phosphoribosylamine <=> 5'-Phosphoribosylglycinamide. ATP + 5-Phosphoribosylamine + Glycine <=> ADP + Orthophosphate + 5'-Phosphoribosylglycinamide (R04144, EC 6.3.4.13). Catalysed by phosphoribosylamine---glycine ligase: DK427_16390.
* 5'-Phosphoribosylglycinamide <=> 5'-Phosphoribosyl-N-formylglycinamide. 10-Formyltetrahydrofolate + 5'-Phosphoribosylglycinamide <=> Tetrahydrofolate + 5'-Phosphoribosyl-N-formylglycinamide (R04325, EC 2.1.2.2). Catalysed by phosphoribosylglycinamide formyltransferase 1: DK427_21820.
* 5'-Phosphoribosyl-N-formylglycinamide <=> 2-(Formamido)-N1-(5'-phosphoribosyl)acetamidine. ATP + 5'-Phosphoribosyl-N-formylglycinamide + L-Glutamine + H2O <=> ADP + Orthophosphate + 2-(Formamido)-N1-(5'-phosphoribosyl)acetamidine + L-Glutamate (R04463, EC 6.3.5.3). Catalysed by phosphoribosylformylglycinamidine synthase subunit PurS: DK427_01705; phosphoribosylformylglycinamidine synthase subunit PurQ / glutaminase: DK427_01710; phosphoribosylformylglycinamidine synthase subunit PurL: DK427_00050.
* 2-(Formamido)-N1-(5'-phosphoribosyl)acetamidine <=> Aminoimidazole ribotide. ATP + 2-(Formamido)-N1-(5'-phosphoribosyl)acetamidine <=> ADP + Orthophosphate + Aminoimidazole ribotide (R04208, EC 6.3.3.1). Catalysed by phosphoribosylformylglycinamidine cyclo-ligase: DK427_21815.
* Aminoimidazole ribotide <=> 5-Carboxyamino-1-(5-phospho-D-ribosyl)imidazole. ATP + Aminoimidazole ribotide + HCO3- <=> ADP + Orthophosphate + 5-Carboxyamino-1-(5-phospho-D-ribosyl)imidazole (R07404, EC 6.3.4.18). Catalysed by 5-(carboxyamino)imidazole ribonucleotide synthase: DK427_24530.
* 5-Carboxyamino-1-(5-phospho-D-ribosyl)imidazole <=> 1-(5-Phospho-D-ribosyl)-5-amino-4-imidazolecarboxylate (R07405, EC 5.4.99.18). Catalysed by 5-(carboxyamino)imidazole ribonucleotide mutase: purE (DK427_24525).
* 1-(5-Phospho-D-ribosyl)-5-amino-4-imidazolecarboxylate <=> 1-(5'-Phosphoribosyl)-5-amino-4-(N-succinocarboxamide)-imidazole. ATP + 1-(5-Phospho-D-ribosyl)-5-amino-4-imidazolecarboxylate + L-Aspartate <=> ADP + Orthophosphate + 1-(5'-Phosphoribosyl)-5-amino-4-(N-succinocarboxamide)-imidazole (R04591, EC 6.3.2.6). Catalysed by phosphoribosylaminoimidazole-succinocarboxamide synthase: DK427_01635, DK427_18945.
* 1-(5'-Phosphoribosyl)-5-amino-4-(N-succinocarboxamide)-imidazole <=> 1-(5'-Phosphoribosyl)-5-amino-4-imidazolecarboxamide. 1-(5'-Phosphoribosyl)-5-amino-4-(N-succinocarboxamide)-imidazole <=> Fumarate + 1-(5'-Phosphoribosyl)-5-amino-4-imidazolecarboxamide (R04559, EC 4.3.2.2). Catalysed by adenylosuccinate lyase: DK427_10450.
* 1-(5'-Phosphoribosyl)-5-amino-4-imidazolecarboxamide <=> 1-(5'-Phosphoribosyl)-5-formamido-4-imidazolecarboxamide. 10-Formyltetrahydrofolate + 1-(5'-Phosphoribosyl)-5-amino-4-imidazolecarboxamide <=> Tetrahydrofolate + 1-(5'-Phosphoribosyl)-5-formamido-4-imidazolecarboxamide (R04560, EC 2.1.2.3). Catalysed by phosphoribosylaminoimidazolecarboxamide formyltransferase / IMP cyclohydrolase: purH.
* (2S,3S)-3-Hydroxy-2-methylbutanoyl-CoA <=> 2-Methylacetoacetyl-CoA. (2S,3S)-3-Hydroxy-2-methylbutanoyl-CoA + NAD+ <=> 2-Methylacetoacetyl-CoA + NADH + H+ (R04203, EC 1.1.1.35). Catalysed by 3-hydroxyacyl-CoA dehydrogenase / enoyl-CoA hydratase / 3-hydroxybutyryl-CoA epimerase: DK427_11280.
* (2S,3S)-3-Hydroxy-2-methylbutanoyl-CoA <=> 2-Methylbut-2-enoyl-CoA. (2S,3S)-3-Hydroxy-2-methylbutanoyl-CoA <=> 2-Methylbut-2-enoyl-CoA + H2O (R04204, EC 4.2.1.17). Catalysed by enoyl-CoA hydratase: DK427_00840; 3-hydroxyacyl-CoA dehydrogenase / enoyl-CoA hydratase / 3-hydroxybutyryl-CoA epimerase: DK427_11280.
* 2-Octaprenyl-6-methoxy-1,4-benzoquinone <=> 2-Octaprenyl-3-methyl-6-methoxy-1,4-benzoquinone. 2-Octaprenyl-6-methoxy-1,4-benzoquinone + S-Adenosyl-L-methionine <=> 2-Octaprenyl-3-methyl-6-methoxy-1,4-benzoquinone + S-Adenosyl-L-homocysteine (R04990). Catalysed by demethylmenaquinone methyltransferase / 2-methoxy-6-polyprenyl-1,4-benzoquinol methylase: DK427_24545.
* Ethanol <=> Acetaldehyde. Ethanol + 2 Ferricytochrome c <=> 2 Ferrocytochrome c + Acetaldehyde + 2 H+ (R05198, EC 1.1.2.8). Catalysed by alcohol dehydrogenase (cytochrome c): DK427_05470.
* 2-Octaprenyl-3-methyl-5-hydroxy-6-methoxy-1,4-benzoquinone <=> Ubiquinone-8. 2-Octaprenyl-3-methyl-5-hydroxy-6-methoxy-1,4-benzoquinone + S-Adenosyl-L-methionine <=> Ubiquinone-8 + S-Adenosyl-L-homocysteine (R05614, EC 2.1.1.64). Catalysed by 2-polyprenyl-6-hydroxyphenyl methylase / 3-demethylubiquinone-9 3-methyltransferase: DK427_06210.
* Chlorophyllide <=> Protochlorophyllide. Chlorophyllide + Oxidized ferredoxin + 2 ADP + 2 Orthophosphate <=> Protochlorophyllide + Reduced ferredoxin + 2 ATP + 2 H2O (R06282, EC 1.3.7.7). Catalysed by light-independent protochlorophyllide reductase subunit L: DK427_18010; light-independent protochlorophyllide reductase subunit N: DK427_18025; light-independent protochlorophyllide reductase subunit B: DK427_18020.
* Chlorophyllide <=> Chlorophyll a. Chlorophyllide + Phytyl diphosphate <=> Chlorophyll a + Diphosphate (R06284, EC 2.5.1.62). Catalysed by chlorophyll/bacteriochlorophyll a synthase: DK427_18045.
* Chlorophyllide b <=> Chlorophyll b. Chlorophyllide b + Phytyl diphosphate <=> Chlorophyll b + Diphosphate (R09067, EC 2.5.1.62). Catalysed by chlorophyll/bacteriochlorophyll a synthase: DK427_18045.
* Chlorophyllide <=> 3-Vinylbacteriochlorophyllide a. Chlorophyllide + 2 Reduced ferredoxin + ATP + H2O + 2 H+ <=> 3-Vinylbacteriochlorophyllide a + 2 Oxidized ferredoxin + ADP + Orthophosphate (R09053, EC 1.3.7.15). Catalysed by 3,8-divinyl chlorophyllide a/chlorophyllide a reductase subunit X: DK427_17895; 3,8-divinyl chlorophyllide a/chlorophyllide a reductase subunit Y: bchY (DK427_17890); 3,8-divinyl chlorophyllide a/chlorophyllide a reductase subunit Z: bchZ (DK427_17885).
* 3-Vinylbacteriochlorophyllide a <=> 3-Hydroxyethylbacteriochlorophyllide a. 3-Vinylbacteriochlorophyllide a + H2O <=> 3-Hydroxyethylbacteriochlorophyllide a (R09054, EC 4.2.1.165). Catalysed by 3-vinyl bacteriochlorophyllide hydratase: bchF (DK427_18030).
* 3-Hydroxyethylbacteriochlorophyllide a <=> Bacteriochlorophyllide a. 3-Hydroxyethylbacteriochlorophyllide a + NAD+ <=> Bacteriochlorophyllide a + NADH + H+ (R09055, EC 1.1.1.396). Catalysed by bacteriochlorophyllide a dehydrogenase: bchC (DK427_17900).
* Bacteriochlorophyllide a <=> Geranylgeranyl bacteriochlorophyllide a. Geranylgeranyl diphosphate + Bacteriochlorophyllide a <=> Geranylgeranyl bacteriochlorophyllide a + Diphosphate (R11514, EC 2.5.1.133). Catalysed by chlorophyll/bacteriochlorophyll a synthase: DK427_18045.
* Chlorophyllide <=> 3-Hydroxyethylchlorophyllide a. Chlorophyllide + H2O <=> 3-Hydroxyethylchlorophyllide a (R09059, EC 4.2.1.165). Catalysed by 3-vinyl bacteriochlorophyllide hydratase: bchF.
* 3-Hydroxyethylchlorophyllide a <=> 3-Hydroxyethylbacteriochlorophyllide a. 3-Hydroxyethylchlorophyllide a + 2 Reduced ferredoxin + ATP + H2O + 2 H+ <=> 3-Hydroxyethylbacteriochlorophyllide a + 2 Oxidized ferredoxin + ADP + Orthophosphate (R09060, EC 1.3.7.15). Catalysed by 3,8-divinyl chlorophyllide a/chlorophyllide a reductase subunit X: DK427_17895; 3,8-divinyl chlorophyllide a/chlorophyllide a reductase subunit Y: bchY; 3,8-divinyl chlorophyllide a/chlorophyllide a reductase subunit Z: bchZ.
* Diplopterol <=> Squalene. Squalene + H2O <=> Diplopterol (R07323, EC 4.2.1.129). Catalysed by squalene-hopene/tetraprenyl-beta-curcumene cyclase: shc (DK427_24635).
* Ethanol <=> Acetaldehyde. Ethanol + 2 Ferricytochrome cL <=> Acetaldehyde + 2 Ferrocytochrome cL + 2 H+ (R09127, EC 1.1.2.7). Catalysed by methanol dehydrogenase (cytochrome c) subunit 1: DK427_25670; methanol dehydrogenase (cytochrome c) subunit 2: DK427_25655.
* dTDP-6-deoxy-beta-L-talose <=> dTDP-L-rhamnose (R10279, EC 5.1.3.25). Catalysed by dTDP-L-rhamnose 4-epimerase: DK427_15055.
* meso-2,3-Butanediol <=> (R)-Acetoin. meso-2,3-Butanediol + NAD+ <=> (R)-Acetoin + NADH + H+ (R10505, EC 1.1.1.-). Catalysed by meso-butanediol dehydrogenase / (S,S)-butanediol dehydrogenase / diacetyl reductase: DK427_05525, DK427_16470.
* Bacteriochlorophyll a <=> Geranylgeranyl bacteriochlorophyllide a. Bacteriochlorophyll a + 3 NADP+ <=> Geranylgeranyl bacteriochlorophyllide a + 3 NADPH + 3 H+ (R11226, EC 1.3.1.111). Catalysed by geranylgeranyl diphosphate/geranylgeranyl-bacteriochlorophyllide a reductase: DK427_18055.
* UDP-glucose <=> D-Glucose 1-phosphate. UTP + D-Glucose 1-phosphate <=> Diphosphate + UDP-glucose (R00289, EC 2.7.7.9). Catalysed by UTP--glucose-1-phosphate uridylyltransferase: DK427_11960.
* UDP-glucose <=> Amylose. UDP-glucose + Amylose <=> UDP + Amylose (R00292, EC 2.4.1.11). Catalysed by glycogen synthase: DK427_16365.
* D-Fructose <=> D-Fructose 6-phosphate. ATP + D-Fructose <=> ADP + D-Fructose 6-phosphate (R00760, EC 2.7.1.4). Catalysed by fructokinase: DK427_10410.
* Sucrose <=> D-Fructose. Sucrose + H2O <=> D-Fructose + D-Glucose (R00801, EC 3.2.1.20). Catalysed by alpha-glucosidase: DK427_25310.
* UDP-glucose <=> alpha,alpha'-Trehalose 6-phosphate. UDP-glucose + alpha-D-Glucose 6-phosphate <=> UDP + alpha,alpha'-Trehalose 6-phosphate (R02737, EC 2.4.1.15). Catalysed by trehalose 6-phosphate synthase: DK427_25350.
* alpha,alpha'-Trehalose 6-phosphate <=> alpha,alpha-Trehalose. alpha,alpha'-Trehalose 6-phosphate + H2O <=> alpha,alpha-Trehalose + Orthophosphate (R02778, EC 3.1.3.12). Catalysed by trehalose 6-phosphate phosphatase: otsB (DK427_21455).
* Prephytoene diphosphate <=> all-trans-Phytoene + Diphosphate (R07270, EC 2.5.1.32). Catalysed by 15-cis-phytoene synthase: DK427_17935, DK427_22665.
* Enzyme N6-(dihydrolipoyl)lysine + NAD+ <=> Enzyme N6-(lipoyl)lysine + NADH + H+ (R07618, EC 1.8.1.4). Catalysed by dihydrolipoyl dehydrogenase: DK427_01965, lpdA, DK427_12520.

## Other genes on the map
* DK427_11800: pyruvate, phosphate dikinase [K01006; EC 2.7.9.1]
* DK427_24050: phosphate acyltransferase PlsX [K03621; EC 2.3.1.274]
* DK427_22185: ornithine monooxygenase [K10531; EC 1.14.13.195, 1.14.13.196]

The pathway described above: Biosynthesis of secondary metabolites - Methylobacterium radiodurans
KEGG pathway meti01110

## Modules complete in this genome
* Valine/isoleucine biosynthesis, pyruvate => valine / 2-oxobutanoate => isoleucine (M00019)
* Cysteine biosynthesis, serine => cysteine (M00021)
* Tryptophan biosynthesis, chorismate => tryptophan (M00023)
* Histidine biosynthesis, PRPP => histidine (M00026)
* Pantothenate biosynthesis, valine/L-aspartate => pantothenate (M00119)
* Threonine biosynthesis, aspartate => homoserine => threonine (M00018)
* Lycopene biosynthesis, geranylgeranyl-PP => lycopene (M00097)
* Leucine biosynthesis, 2-oxoisovalerate => 2-oxoisocaproate (M00432)
* dTDP-L-Rha biosynthesis, Glc-1P => dTDP-L-Rha (M00793)
* Spirilloxanthin biosynthesis, bacteria, lycopene => spirilloxanthin (M01039)
